Squalene and cholesterol synthesis in Escherichia coli KTE72
Subsystem of AGORA2 Escherichia coli KTE72, a genome-scale metabolic model of Escherichia coli KTE72, version 2.01. It holds 4 reactions and 8 genes.

reaction | equation | compartment | EC | gene rule | PMID
Diphosphomevalonate Decarboxylase, Cytosol | (R)-5-Diphosphomevalonate + ATP → ADP + CO2 + Isopentenyl diphosphate + phosphate | cytosol | - | WP_000137670.1 | -
Isopentenyl-Diphosphate D-Isomerase | Isopentenyl diphosphate ⇌ Dimethylallyl diphosphate | cytosol | 5.3.3.2 | A1UG_RS05635 or WP_001192798.1 | -
(2E,6E)-farnesyl-diphosphate diphosphate-lyase(alpha-farnesene-forming) | Farnesyl diphosphate ⇌ alpha-Farnesene + Diphosphate | cytosol | - | A1UG_RS09030 or WP_001297933.1 | -
Mevalonate Kinase (ATP) Cytosol | ATP + (R)-mevalonate → (R)-5-phosphonatomevalonate(3-) + ADP + H+ | cytosol | - | WP_000559088.1 or A1UG_RS06255 or WP_001219314.1 | -